Gut microbiome atlas model msp_0271: Pantothenate and CoA biosynthesis
Organism: [Eubacterium] sp. CAG:180 (metagenomic species pangenome msp_0271)
11 reactions.
The model file names no subsystems; reactions are grouped by the subsystem or pathway that their identifiers have in BiGG, VMH, KEGG or MetaCyc, so a group may be only a fragment of its pathway.

1. 2-Acetolactate pyruvate-lyase (carboxylating) (rxn00003), EC 2.2.1.6, 4.1.3.18
   2 Pyruvate + H+ → CO2 + ALCTT  (cytosol)

2. 2,3-Dihydroxy-3-methylbutanoate:NADP+ oxidoreductase (isomerizing) (rxn02186), EC 1.1.1.86
   NADPH + H+ + ALCTT → NADP + 2,3-Dihydroxy-isovalerate  (cytosol)

3. 2,3-Dihydroxy-3-methylbutanoate hydro-lyase (rxn00898), EC 4.2.1.9
   2,3-Dihydroxy-isovalerate → H2O + 3-Methyl-2-oxobutanoate  (cytosol)

4. (R)-Pantoate:NADP+ 2-oxidoreductase (rxn01790), EC 1.1.1.169
   NADPH + H+ + 2-Dehydropantoate → NADP + Pantoate  (cytosol)

5. ATP:pantothenate 4'-phosphotransferase (rxn02128), EC 2.7.1.33, 2.7.1.34
   ATP + Pantetheine → ADP + Phosphopantetheine  (cytosol)

6. ATP:pantetheine-4'-phosphate adenylyltransferase (rxn02175), EC 2.7.7.3
   ATP + Phosphopantetheine ⇌ PPi + Dephospho-CoA  (cytosol)

7. ATP:dephospho-CoA 3'-phosphotransferase (rxn00100), EC 2.7.1.24
   ATP + Dephospho-CoA → ADP + CoA  (cytosol)

8. ATP:pantothenate 4'-phosphotransferase (rxn03047), EC 2.7.1.33
   ATP + N-Pantothenoylcysteine ⇌ ADP + (R)-4'-Phosphopantothenoyl-L-cysteine  (cytosol)

9. N-[(R)-4'-Phosphopantothenoyl]-L-cysteine carboxy-lyase (rxn02341), EC 4.1.1.36
   H+ + (R)-4'-Phosphopantothenoyl-L-cysteine → CO2 + Phosphopantetheine  (cytosol)

10. CoA:apo-[acyl-carrier-protein] pantetheinephosphotransferase (rxn06023), EC 2.7.8.7
   CoA + apo-ACP → Adenosine 3-5-bisphosphate + ACP  (cytosol)

11. ATP:pantothenate 4'-phosphotransferase (rxn12510), EC 2.7.1.33
   ATP + PAN → ADP + 4-phosphopantothenate  (cytosol)